One subsystem of Lactobacillus paracasei subsp. paracasei Lpp17 (Tjmoutinho/Lactobacillus), a genome-scale metabolic model of Lacticaseibacillus paracasei subsp. paracasei Lpp17: 12 reactions and 5 genes.
The model file names no subsystems; reactions are grouped by the subsystem or pathway that their identifiers have in BiGG, VMH, KEGG or MetaCyc, so a group may be only a fragment of its pathway.

1. [Acyl-carrier-protein] acetyltransferase
   CoA + H+ + hexadecanoyl-acp <-> Palmitoyl-CoA + ACP  (cytosol)
   Genes: 1256220_._3_._peg_._2864

2. Malonyl-CoA:[acyl-carrier-protein] S-malonyltransferase, EC 2.3.1.39, 2.3.1.85, 2.3.1.86
   H+ + Malonyl-CoA + ACP <-> CoA + Malonyl-acyl-carrierprotein-  (cytosol)
   Genes: 1256220_._3_._peg_._2864

3. butyryl-[acyl-carrier protein]:malonyl-[acyl-carrier-protein] C-acyltransferase (decarboxylating), EC 2.3.1.179, 2.3.1.180, 2.3.1.41
   Butyryl-ACP + Malonyl-acyl-carrierprotein- -> CO2 + 3-Oxohexanoyl-[acp] + ACP  (cytosol)
   Genes: 1256220_._3_._peg_._2861 and 1256220_._3_._peg_._2866

4. acetyl-CoA:[acyl-carrier-protein] S-acetyltransferase, EC 2.3.1.179, 2.3.1.180, 2.3.1.38
   Acetyl-CoA + ACP <-> CoA + Acetyl-ACP  (cytosol)
   Genes: 1256220_._3_._peg_._2861 and 1256220_._3_._peg_._2866

5. Acyl-[acyl-carrier-protein]:malonyl-[acyl-carrier-protein] C-acyltransferase (decarboxylating), EC 2.3.1.179, 2.3.1.180, 2.3.1.41
   Malonyl-acyl-carrierprotein- + Acetyl-ACP -> CO2 + Acetoacetyl-ACP + ACP  (cytosol)
   Genes: 1256220_._3_._peg_._2861 and 1256220_._3_._peg_._2866

6. hexanoyl-[acyl-carrier protein]:malonyl-[acyl-carrier-protein] C-acyltransferase (decarboxylating), EC 2.3.1.179, 2.3.1.180, 2.3.1.41
   H+ + Hexanoyl-ACP + Malonyl-acyl-carrierprotein- -> CO2 + 3-oxooctanoyl-acp + ACP  (cytosol)
   Genes: 1256220_._3_._peg_._2861 and 1256220_._3_._peg_._2866

7. Decanoyl-[acyl-carrier protein]:malonyl-[acyl-carrier-protein] C-acyltransferase (decarboxylating), EC 2.3.1.179, 2.3.1.180, 2.3.1.41
   Decanoyl-ACP + Malonyl-acyl-carrierprotein- -> CO2 + 3-oxododecanoyl-acp + ACP  (cytosol)
   Genes: 1256220_._3_._peg_._2861 and 1256220_._3_._peg_._2866

8. dodecanoyl-[acyl-carrier-protein]:malonyl-[acyl-carrier-protein] C-acyltransferase (decarboxylating), EC 2.3.1.179, 2.3.1.180, 2.3.1.41
   Dodecanoyl-ACP + Malonyl-acyl-carrierprotein- -> CO2 + 3-oxotetradecanoyl-acp + ACP  (cytosol)
   Genes: 1256220_._3_._peg_._2861 and 1256220_._3_._peg_._2866

9. Tetradecanoyl-[acyl-carrier protein]:malonyl-[acyl-carrier-protein] C-acyltransferase (decarboxylating), EC 2.3.1.179, 2.3.1.180, 2.3.1.41
   Myristoyl-ACP + Malonyl-acyl-carrierprotein- -> CO2 + 3-oxohexadecanoyl-acp + ACP  (cytosol)
   Genes: 1256220_._3_._peg_._2861 and 1256220_._3_._peg_._2866

10. Octanoyl-[acyl-carrier protein]:malonyl-[acyl-carrier-protein] C-acyltransferase (decarboxylating), EC 2.3.1.179, 2.3.1.180, 2.3.1.41
   Octanoyl-ACP + Malonyl-acyl-carrierprotein- -> CO2 + 3-oxodecanoyl-acp + ACP  (cytosol)
   Genes: 1256220_._3_._peg_._2861 and 1256220_._3_._peg_._2866

11. Palmitate:CoA ligase (AMP-forming), EC 6.2.1.3
   ATP + CoA + Palmitate -> PPi + AMP + H+ + Palmitoyl-CoA  (cytosol)
   Genes: 1256220_._3_._peg_._271

12. Acetyl-CoA:carbon-dioxide ligase (ADP-forming), EC 6.4.1.2
   ATP + Acetyl-CoA + H2CO3 <-> ADP + Phosphate + H+ + Malonyl-CoA  (cytosol)
   Genes: 1256220_._3_._peg_._903

Genes: 1256220_._3_._peg_._2861, 1256220_._3_._peg_._2866, 1256220_._3_._peg_._2864, 1256220_._3_._peg_._271, 1256220_._3_._peg_._903

Subsystem: Fatty acid biosynthesis